One subsystem of Model Exported from COBRA Toolbox (emilpaulitz/PCM), a genome-scale metabolic model of an organism or community that the file does not name: 7 reactions and 7 genes.

- [PR0101] Isopentenyl_diphosphate + Dimethylallyl_diphosphate + 0.447825 prot_standard -> Diphosphate, Pyrophosphate + Geranyl_diphosphate in the chloroplast. dimethylallyltranstransferase_d0 (EC 2.5.1.1), no gene assigned. Rhea 22408, 22409; KEGG R01658; MetaNetX MNXR97512.
- [PR0101] Isopentenyl_diphosphate + Geranyl_diphosphate + 18.2868 prot_G00851 -> Diphosphate, Pyrophosphate + [PR010301] trans_trans-Farnesyl_diphosphate in the chloroplast. (2E,6E)-farnesyl diphosphate synthase (EC 2.5.1.10), encoded by ATBay_0_3G23630. Rhea 19361, 19362; KEGG R02003; MetaNetX MNXR198625.
- [PR0101] Isopentenyl_diphosphate + Geranyl_diphosphate + 18.233 prot_G00880 -> Diphosphate, Pyrophosphate + [PR010301] trans_trans-Farnesyl_diphosphate in the chloroplast. (2E,6E)-farnesyl diphosphate synthase (EC 2.5.1.10), encoded by ATBay_0_3G23660. Rhea 19361, 19362; KEGG R02003; MetaNetX MNXR198625.
- [PR0101] Isopentenyl_diphosphate + Geranyl_diphosphate + 18.3294 prot_G00909 -> Diphosphate, Pyrophosphate + [PR010301] trans_trans-Farnesyl_diphosphate in the chloroplast. (2E,6E)-farnesyl diphosphate synthase (EC 2.5.1.10), encoded by ATBay_0_3G23680. Rhea 19361, 19362; KEGG R02003; MetaNetX MNXR198625.
- [PR0101] Isopentenyl_diphosphate + Geranyl_diphosphate + 18.0884 prot_G00718 -> Diphosphate, Pyrophosphate + [PR010301] trans_trans-Farnesyl_diphosphate in the chloroplast. (2E,6E)-farnesyl diphosphate synthase (EC 2.5.1.10), encoded by ATBay_0_3G38370. Rhea 19361, 19362; KEGG R02003; MetaNetX MNXR198625.
- [PR0101] Isopentenyl_diphosphate + Geranyl_diphosphate + 17.5828 prot_G00435 + 16.6253 prot_G01061 -> Diphosphate, Pyrophosphate + [PR010301] trans_trans-Farnesyl_diphosphate in the chloroplast. (2E,6E)-farnesyl diphosphate synthase (EC 2.5.1.10), encoded by ATBay_0_2G18720 and ATBay_0_4G45440. Rhea 19361, 19362; KEGG R02003; MetaNetX MNXR198625.
- [PR0101] Isopentenyl_diphosphate + Geranyl_diphosphate + 18.9711 prot_G01018 + 16.6253 prot_G01061 -> Diphosphate, Pyrophosphate + [PR010301] trans_trans-Farnesyl_diphosphate in the chloroplast. (2E,6E)-farnesyl diphosphate synthase (EC 2.5.1.10), encoded by ATBay_0_4G43810 and ATBay_0_4G45440. Rhea 19361, 19362; KEGG R02003; MetaNetX MNXR198625.

Subsystem: MetaCyc:trans, trans-farnesyl diphosphate biosynthesis